Lipopolysaccharide biosynthesis in Salinispora tropica (strain ATCC BAA-916 / DSM 44818 / CNB-440)
Subsystem of Path2Models BMID000000141604, a genome-scale metabolic model of Salinispora tropica (strain ATCC BAA-916 / DSM 44818 / CNB-440). It holds 1 reaction and 2 genes.
The model assigns no subsystems; reactions are grouped by the KEGG pathway of their KEGG reaction, so a group may be only a fragment of its pathway. Arrows are two-way because the pipeline did not curate directions.

- (KDO)2-(lauroyl)-lipid IVA + holo-[acyl-carrier protein] <-> a dodecanoyl-[acp] + (KDO)2-lipid IVA in the intracellular. R05146 (EC 2.3.1.-), encoded by STROP_RS09010 or MetaCyc_GI49_1817_MONOMER. KEGG R05146.

Genes: STROP_RS09010, MetaCyc_GI49_1817_MONOMER